One subsystem of Model Exported from COBRA Toolbox (emilpaulitz/PCM), a genome-scale metabolic model of an organism or community that the file does not name: 10 reactions and 21 genes.

reaction | equation | compartment | EC | gene rule | PMID
2-phospho-D-glycerate hydro-lyase (phosphoenolpyruvate-forming) | 2-Phosphoglycerate <=> H2O, water + Phosphoenolpyruvate | chloroplast | 4.2.1.11 | lcl_AYRZ02000003.1_prot_PHT88221.1_3100 | -
D-Fructose-1,6-bisphosphate 1-phosphohydrolase | H2O, water + Fructose 1,6-bisphosphate => Orthophosphate + 2 H+, proton + D-Fructose 6-phosphate | chloroplast | 3.1.3.11 | T459_23150 or T459_25306 or lcl_AYRZ02000009.1_prot_PHT72365.1_802 | -
ATP:D-fructose-6-phosphate 1-phosphotransferase | Adenosine 5-triphosphate + H+, proton + D-Fructose 6-phosphate => Adenosine 5-diphosphate + Fructose 1,6-bisphosphate | chloroplast | 2.7.1.11 | T459_13747 | -
ATP:3-phospho-D-glycerate 1-phosphotransferase | Adenosine 5-triphosphate + 3-Phosphoglycerate <=> Adenosine 5-diphosphate + 3-Phospho-D-glyceroyl phosphate | chloroplast | 2.7.2.3 | lcl_AYRZ02000007.1_prot_PHT77520.1_2445 or lcl_AYRZ02000007.1_prot_PHT77521.1_2446 | -
Pyr kinase | Adenosine 5-diphosphate + Phosphoenolpyruvate + H+, proton => Adenosine 5-triphosphate + Pyruvate | chloroplast | 2.7.1.40 | (lcl_AYRZ02000001.1_prot_PHT92935.1_817 and lcl_AYRZ02000003.1_prot_PHT85781.1_660) or (lcl_AYRZ02000003.1_prot_PHT85781.1_660 and lcl_AYRZ02000003.1_prot_PHT87419.1_2298) | -
ATP:pyruvate,water phosphotransferase | H2O, water + Adenosine 5-triphosphate + Pyruvate => Orthophosphate + Adenosine 5-monophosphate + Phosphoenolpyruvate + 2 H+, proton | chloroplast | 2.7.9.2 | GRMZM2G412611_T01.CDS | -
D-glyceraldehyde-3-phosphate:NAD+ oxidoreductase (phosphorylating) | NAD+ + Orthophosphate + Glyceraldehyde 3-phosphate <=> NADH + H+, proton + 3-Phospho-D-glyceroyl phosphate | chloroplast | 1.2.1.12, 1.2.1.59 | T459_24615 | -
D-fructose-1,6-bisphosphate D-glyceraldehyde-3-phosphate-lyase (glycerone-phosphate-forming) | Fructose 1,6-bisphosphate <=> 4 H+, proton + Dihydroxyacetone phosphate + Glyceraldehyde 3-phosphate | chloroplast | 4.1.2.13 | T459_01409 or T459_04259 or T459_06243 or T459_26752 or lcl_AYRZ02000001.1_prot_PHT93527.1_1409 or lcl_AYRZ02000002.1_prot_PHT89146.1_193 or lcl_AYRZ02000002.1_prot_PHT91130.1_2177 or lcl_AYRZ02000011.1_prot_PHT67265.1_86 | -
D-glyceraldehyde-3-phosphate aldose-ketose-isomerase | Glyceraldehyde 3-phosphate <=> Dihydroxyacetone phosphate | chloroplast | 5.3.1.1 | - | -
D-phosphoglycerate 2,3-phosphomutase | 2-Phosphoglycerate <=> 3-Phosphoglycerate | chloroplast | 5.4.2.11, 5.4.2.12 | lcl_AYRZ02000004.1_prot_PHT84180.1_1567 | -

Subsystem: MetaCyc:glycolysis II (from fructose 6-phosphate)